cob(II)yrinate a,c-diamide biosynthesis I (early cobalt insertion) in Stanieria cyanosphaera
Subsystem of Stanieria-Cyanosphaera (paromita98/RECONSTRUCTION-OF-GENOME-SCALE-METABOLIC-MODEL), a genome-scale metabolic model of Stanieria cyanosphaera. It holds 11 reactions and 2 genes.

1. S-Adenosyl-L-methionine:uroporphyrin-III C-methyltransferase, EC 2.1.1.107
   2 S-Adenosyl-L-methionine + UroporphyrinogenIII <-> H+ + 2 S-Adenosyl-homocysteine + Precorrin 2  (cytosol)

2. S-adenosyl-L-methionine:uroporphyrinogen-III C-methyltransferase, EC 2.1.1.107
   S-Adenosyl-L-methionine + UroporphyrinogenIII <-> H+ + S-Adenosyl-homocysteine + Precorrin 1  (cytosol)

3. S-adenosyl-L-methionine:precorrin-1 C-methyltransferase, EC 2.1.1.107
   S-Adenosyl-L-methionine + Precorrin 1 <-> S-Adenosyl-homocysteine + Precorrin 2  (cytosol)

4. S-adenosyl-L-methionine:cobalt-precorrin-5B (C1)-methyltransferase, EC 2.1.1.195
   S-Adenosyl-L-methionine + Cobalt-precorrin 5B <-> S-Adenosyl-homocysteine + Cobalt-precorrin 6  (cytosol)

5. S-adenosyl-L-methionine:cobalt-factor-II C20-methyltransferase, EC 2.1.1.151
   S-Adenosyl-L-methionine + Cobalt-precorrin 2 <-> S-Adenosyl-homocysteine + Cobalt-factor III  (cytosol)

6. S-Adenosyl-L-methionine:uroporphyrin-III C-methyltransferase, EC 1.3.1.76
   NAD + Precorrin 2 -> 2 H+ + NADH + Sirohydrochlorin  (cytosol)

7. Cobaltochelatase, EC 4.99.1.3
   Precorrin 2 + Co2+ -> 3 H+ + Cobalt-precorrin 2  (cytosol)
   Genes: NC_019748_1_1819149_1818343

8. Cobalt-precorrin-2 C(20)-methyltransferase, EC 2.1.1.151
   S-Adenosyl-L-methionine + Cobalt-precorrin 2 -> H+ + S-Adenosyl-homocysteine + Cobalt-precorrin 3  (cytosol)

9. cobyrinate:L-glutamine amido-ligase (ADP-forming), EC 6.3.5.11
   2 H2O + 2 ATP + 2 L-Glutamine + Cobyrinate -> 2 Phosphate + 2 H+ + 2 ADP + 2 L-Glutamate + Cob(II)yrinate diamide  (cytosol)
   Genes: NC_019748_1_3878774_3880093

10. cobalt-precorrin 5A acylhydrolase, EC 3.7.1.12
   H2O + Cobalt-precorrin 5 <-> H+ + Acetaldehyde + Cobalt-precorrin 5B  (cytosol)

11. S-adenosyl-L-methionine:precorrin-7 C15-methyltransferase (C-12-decarboxylating), EC 2.1.1.196
   S-Adenosyl-L-methionine + Cobalt-precorrin 7 -> H+ + S-Adenosyl-homocysteine + Cobalt-precorrin 8  (cytosol)

Genes: NC_019748_1_1819149_1818343, NC_019748_1_3878774_3880093